Biotin metabolism in Gallibacterium anatis UMN179
Subsystem of KBase model GCF_000209675.1, a genome-scale metabolic model of Gallibacterium anatis UMN179. It holds 3 reactions and 4 genes.
The model file names no subsystems; reactions are grouped by the subsystem or pathway that their identifiers have in BiGG, VMH, KEGG or MetaCyc, so a group may be only a fragment of its pathway.

1. 6-Carboxyhexanoyl-CoA:L-alanine C-carboxyhexanoyltransferase (decarboxylating) (rxn02297_c0), EC 2.3.1.47
   L-Alanine + H+ + Pimeloyl-CoA → CoA + CO2 + 8-Amino-7-oxononanoate  (cytosol)
   Genes: UMN179_RS10850
   KEGG R03210

2. S-Adenosyl-L-methionine:8-amino-7-oxononanoate aminotransferase (rxn02312_c0), EC 2.6.1.62
   S-Adenosyl-L-methionine + 8-Amino-7-oxononanoate ⇌ 7-8-Diaminononanoate + S-Adenosyl-4-methylthio-2-oxobutanoate  (cytosol)
   Genes: UMN179_RS11005
   KEGG R03231

3. 7,8-Diaminononanoate:carbon-dioxide cyclo-ligase (rxn02277_c0), EC 6.3.3.3
   ATP + CO2 + 7-8-Diaminononanoate → ADP + Phosphate + 3 H+ + Dethiobiotin  (cytosol)
   Genes: UMN179_RS11090 and UMN179_RS00345
   KEGG R03182